A KEGG organism pathway
Organism: Ruegeria sp. YS9 (Prokaryotes > Bacteria > Alphaproteobacteria > Ruegeria)
Genes are placed on KEGG's reference pathway by orthology. The organism may not use every step.
Only part of this genome's gene assignments is listed here.

Reaction sequence 1 (genes listed for only part of it)
(1) D-Glyceraldehyde 3-phosphate + Pyruvate <=> 1-Deoxy-D-xylulose 5-phosphate. Pyruvate + D-Glyceraldehyde 3-phosphate <=> 1-Deoxy-D-xylulose 5-phosphate + CO2 (R05636, EC 2.2.1.7). Catalysed by 1-deoxy-D-xylulose-5-phosphate synthase: dxs (NOR97_14930).
(2) 1-Deoxy-D-xylulose 5-phosphate => 2-C-Methyl-D-erythritol 4-phosphate. 2-C-Methyl-D-erythritol 4-phosphate + NADP+ <=> 1-Deoxy-D-xylulose 5-phosphate + NADPH + H+ (R05688, EC 1.1.1.267). Catalysed by 1-deoxy-D-xylulose-5-phosphate reductoisomerase: dxr (NOR97_07240).
(3) 2-C-Methyl-D-erythritol 4-phosphate => 4-(Cytidine 5'-diphospho)-2-C-methyl-D-erythritol. 2-C-Methyl-D-erythritol 4-phosphate + CTP <=> 4-(Cytidine 5'-diphospho)-2-C-methyl-D-erythritol + Diphosphate (R05633, EC 2.7.7.60). Catalysed by 2-C-methyl-D-erythritol 4-phosphate cytidylyltransferase / 2-C-methyl-D-erythritol 2,4-cyclodiphosphate synthase: NOR97_08530.
(4) 4-(Cytidine 5'-diphospho)-2-C-methyl-D-erythritol => 2-Phospho-4-(cytidine 5'-diphospho)-2-C-methyl-D-erythritol. Reaction R05634.
(5) 2-Phospho-4-(cytidine 5'-diphospho)-2-C-methyl-D-erythritol => 2-C-Methyl-D-erythritol 2,4-cyclodiphosphate. 2-Phospho-4-(cytidine 5'-diphospho)-2-C-methyl-D-erythritol <=> 2-C-Methyl-D-erythritol 2,4-cyclodiphosphate + CMP (R05637, EC 4.6.1.12). Catalysed by 2-C-methyl-D-erythritol 4-phosphate cytidylyltransferase / 2-C-methyl-D-erythritol 2,4-cyclodiphosphate synthase: NOR97_08530.
(6) 2-C-Methyl-D-erythritol 2,4-cyclodiphosphate => 1-Hydroxy-2-methyl-2-butenyl 4-diphosphate. 2-C-Methyl-D-erythritol 2,4-cyclodiphosphate + 2 Reduced ferredoxin <=> 1-Hydroxy-2-methyl-2-butenyl 4-diphosphate + H2O + 2 Oxidized ferredoxin (R08689, EC 1.17.7.1). Catalysed by (E)-4-hydroxy-3-methylbut-2-enyl-diphosphate synthase: ispG (NOR97_09270). Alternatively: 1-Hydroxy-2-methyl-2-butenyl 4-diphosphate + H2O + Oxidized flavodoxin <=> 2-C-Methyl-D-erythritol 2,4-cyclodiphosphate + Reduced flavodoxin (R10859, EC 1.17.7.3). Catalysed by (E)-4-hydroxy-3-methylbut-2-enyl-diphosphate synthase: ispG.
(7) 1-Hydroxy-2-methyl-2-butenyl 4-diphosphate => Isopentenyl diphosphate. 1-Hydroxy-2-methyl-2-butenyl 4-diphosphate + 2 Reduced ferredoxin + 2 H+ <=> Isopentenyl diphosphate + 2 Oxidized ferredoxin + H2O (R05884, EC 1.17.7.4). Catalysed by 4-hydroxy-3-methylbut-2-en-1-yl diphosphate reductase: ispH (NOR97_02575).
(8) Isopentenyl diphosphate <=> Dimethylallyl diphosphate (R01123, EC 5.3.3.2). Catalysed by isopentenyl-diphosphate Delta-isomerase: idi (NOR97_14525).

Further reactions
* Acetyl-CoA <=> Acetoacetyl-CoA. 2 Acetyl-CoA <=> CoA + Acetoacetyl-CoA (R00238, EC 2.3.1.9). Catalysed by acetyl-CoA C-acetyltransferase: NOR97_00840, NOR97_04270, NOR97_13450, NOR97_16370.
* 1-Hydroxy-2-methyl-2-butenyl 4-diphosphate => Dimethylallyl diphosphate. Dimethylallyl diphosphate + 2 Oxidized ferredoxin + H2O <=> 1-Hydroxy-2-methyl-2-butenyl 4-diphosphate + 2 Reduced ferredoxin + 2 H+ (R08210, EC 1.17.7.4). Catalysed by 4-hydroxy-3-methylbut-2-en-1-yl diphosphate reductase: ispH.

This pathway is Terpenoid backbone biosynthesis - Ruegeria sp. YS9.
KEGG pathway ruy00900
Class: Metabolism > Metabolism of terpenoids and polyketides

Modules complete in this genome
* C5 isoprenoid biosynthesis, non-mevalonate pathway (M00096)
